One subsystem of Path2Models BMID000000142814, a genome-scale metabolic model of Escherichia coli APEC O78: 19 reactions and 16 genes.
The model assigns no subsystems; reactions are grouped by the KEGG pathway of their KEGG reaction, so a group may be only a fragment of its pathway. Arrows are two-way because the pipeline did not curate directions.

reaction | equation | compartment | EC | gene rule | PMID
Succinate-semialdehyde:NADP+ oxidoreductase | 2 H(+) + succinate(2-) + NADPH <-> 4-oxobutanoate + H2O + NADP(+) | intracellular | 1.2.1.16, 1.2.1.79 | APECO78_16895 | -
5-carboxymethyl-2-hydroxymuconic-semialdehyde:NADP+ oxidoreductase | H(+) + H(+) + (3E)-5-oxopent-3-ene-1,2,5-tricarboxylate + NADPH <-> 5-Carboxymethyl-2-hydroxymuconic semialdehyde + H2O + NADP(+) | intracellular | 1.1.1.312, 1.2.1.45 | APECO78_02915 | -
3,4-Dihydroxyphenylacetate:oxygen 2,3-oxidoreductase (decyclizing) | H(+) + 5-Carboxymethyl-2-hydroxymuconic semialdehyde <-> dioxygen + (3,4-dihydroxyphenyl)acetate | intracellular | 1.13.11.15 | APECO78_02910 | -
4-hydroxyphenylacetate,NADH:oxygen oxidoreductase (3-hydroxylating) | H2O + (3,4-dihydroxyphenyl)acetate + NAD(+) <-> H(+) + NADH(2-) + dioxygen + 4-hydroxyphenylacetate | intracellular | 1.14.14.9 | APECO78_02875 or APECO78_02880 | -
Succinate-semialdehyde:NAD+ oxidoreductase | 2 H(+) + NADH(2-) + succinate(2-) <-> 4-oxobutanoate + H2O + NAD(+) | intracellular | 1.2.1.16, 1.2.1.24 | APECO78_16895 | -
3,4-dihydroxyphenylethyleneglycol:NAD+ oxidoreductase | 3,4-dihydroxyphenylethyleneglycol + NAD(+) <-> H(+) + NADH(2-) + 3,4-dihydroxymandelaldehyde | intracellular | 1.1.1.1 | APECO78_05300 or APECO78_10065 or APECO78_11115 or APECO78_21765 | -
3-Hydroxyphenylacetate,NADH:oxygen oxidoreductase (3-hydroxylating) | H2O + (3,4-dihydroxyphenyl)acetate + NAD(+) <-> H(+) + NADH(2-) + 3-hydroxyphenylacetate + dioxygen | intracellular | 1.14.14.9 | APECO78_02875 or APECO78_02880 | -
5-carboxymethyl-2-hydroxymuconic-semialdehyde:NAD+ oxidoreductase | 2 H(+) + NADH(2-) + (3E)-5-oxopent-3-ene-1,2,5-tricarboxylate <-> 5-Carboxymethyl-2-hydroxymuconic semialdehyde + H2O + NAD(+) | intracellular | 1.1.1.312, 1.2.1.45, 1.2.1.60 | APECO78_02915 | -
Tyramine:oxygen oxidoreductase(deaminating)(flavin-containing) | H2O + dioxygen + tyramine <-> NH4(+) + hydrogen peroxide + (4-hydroxyphenyl)acetaldehyde | intracellular | 1.4.3.21, 1.4.3.22, 1.4.3.4, 1.4.3.6, 1.4.9.2 | APECO78_10665 | -
4-(2-Aminoethyl)-1,2-benzenediol:oxygen oxidoreductase(deaminating)(flavin-containing) | H2O + dopamine + dioxygen <-> 3,4-dihydroxyphenylacetaldehyde + NH4(+) + hydrogen peroxide | intracellular | 1.4.3.21, 1.4.3.4, 1.4.3.6, 1.4.9.2 | APECO78_10665 | -
L-Tyrosine:oxygen oxidoreductase (deaminating) | H(+) + H2O + dioxygen + L-tyrosine zwitterion <-> H(+) + NH4(+) + 3-(4-hydroxyphenyl)pyruvate + hydrogen peroxide | intracellular | 1.4.3.2 | APECO78_01180 or APECO78_13840 | -
L-tyrosine:2-oxoglutarate aminotransferase | 2-oxoglutarate + L-tyrosine zwitterion <-> 3-(4-hydroxyphenyl)pyruvate + L-glutamate | intracellular | 2.6.1.1, 2.6.1.5, 2.6.1.57, 2.6.1.9 | APECO78_13840 or APECO78_01180 | -
L-tyrosine:pyruvate aminotransferase | pyruvate + L-tyrosine zwitterion <-> 3-(4-hydroxyphenyl)pyruvate + L-alanine zwitterion | intracellular | 2.6.1.58 | APECO78_01180 or APECO78_13840 | -
4-hydroxy-2-oxo-heptandioate succinate semialdehyde-lyase (pyruvate-forming) | 4-oxobutanoate + pyruvate <-> 4-hydroxy-2-ketopimelate | intracellular | 4.1.2.-, 4.1.2.n4 | APECO78_02895 | -
R04895 | 2-oxohept-3-enedioate + H2O <-> 4-hydroxy-2-ketopimelate | intracellular | 4.2.1.- | APECO78_02900 | -
R04131 | H2O + 2-Oxohept-3-enedioate <-> 4-hydroxy-2-ketopimelate | intracellular | 4.2.1.- | APECO78_02900 | -
5-Carboxymethyl-2-hydroxymuconate delta2,delta4-2-oxo,delta3-isomerase | (3E)-5-oxopent-3-ene-1,2,5-tricarboxylate <-> 5-Carboxy-2-oxohept-3-enedioate | intracellular | 5.3.3.10 | APECO78_02905 | -
5-oxopent-3-ene-1,2,5-tricarboxylate carboxy-lyase | H(+) + 5-Carboxy-2-oxohept-3-enedioate <-> CO(2) + 2-oxohept-3-enedioate | intracellular | 4.1.1.68 | APECO78_02920 | -
R04134 | 2-oxohept-3-enedioate <-> 2-Oxohept-3-enedioate | intracellular | 5.3.3.- | APECO78_02920 | -

Subsystem: Tyrosine metabolism